One subsystem of Diaphorobacter-nitroreducens (paromita98/RECONSTRUCTION-OF-GENOME-SCALE-METABOLIC-MODEL), a genome-scale metabolic model of Diaphorobacter nitroreducens: 6 reactions and 1 gene.

1. Nicotinate-nucleotide:dimethylbenzimidazole phospho-D-ribosyltransferase, EC 2.4.2.21
   Nicotinate ribonucleotide + Dimethylbenzimidazole <=> H+ + Niacin + alpha-Ribazole 5'-phosphate  (cytosol)
   Genes: NZ_CP016278_1_244874_245872

2. alpha-ribazole 5-phosphate phosphatase, EC 3.1.3.73
   H2O + alpha-Ribazole 5'-phosphate => Phosphate + alpha-Ribazole  (cytosol)

3. Adenosylcobalamin 5'-phosphate synthase, EC 2.7.8.26
   alpha-Ribazole + Adenosylcobinamide-GDP <=> H+ + GMP + Calomide  (cytosol)

4. Nicotinate-nucleotide 5-hydroxybenzimidazole phosphoribosyltransferase, EC 2.4.2.21
   Nicotinate ribonucleotide + 5-hydroxybenzimidazole => H+ + Niacin + N1-(5-Phospho-alpha-D-ribosyl)-5-hydroxybenzimidazole  (cytosol)
   Genes: NZ_CP016278_1_244874_245872

5. adenosylcobinamide-GDP ribazoletransferase, EC 2.7.8.26
   Adenosylcobinamide-GDP + N1-(5-Phospho-alpha-D-ribosyl)-5-hydroxybenzimidazole => H+ + GMP + Coalpha-[alpha-(5-hydroxybenzimidazolyl)]-Cobeta-adenosylcobamide 5'-phosphate  (cytosol)

6. adenosylcobalamin/?-ribazole phosphatase, EC 3.1.3.73
   H2O + Coalpha-[alpha-(5-hydroxybenzimidazolyl)]-Cobeta-adenosylcobamide 5'-phosphate => Phosphate + Coalpha-[alpha-(5-hydroxybenzimidazolyl)]-Cobeta-adenosylcobamide  (cytosol)

Subsystem: adenosylcobalamin biosynthesis from adenosylcobinamide-GDP I